One subsystem of EMBL GEMs Prevotella albensis DSM 11370 JCM 12258, a genome-scale metabolic model of Prevotella albensis DSM 11370 JCM 12258: 93 reactions and 13 genes.
The model file names no subsystems; reactions are grouped by the subsystem or pathway that their identifiers have in BiGG, VMH, KEGG or MetaCyc, so a group may be only a fragment of its pathway.

1. 1,2 diacylglycerol transport via flipping (periplasm to cytoplasm, n-C16:1)
   1,2-Diacyl-sn-glycerol (dihexadec-9-enoyl, n-C16:1) [periplasm] -> 1,2-Diacyl-sn-glycerol (dihexadec-9-enoyl, n-C16:1) [cytosol]

2. 1,2 diacylglycerol transport via flipping (periplasm to cytoplasm, n-C18:1)
   1,2-Diacyl-sn-glycerol (dioctadec-11-enoyl, n-C18:1) [periplasm] -> 1,2-Diacyl-sn-glycerol (dioctadec-11-enoyl, n-C18:1) [cytosol]

3. 2-Acyl-sn-glycero-3-phosphoethanolamine (n-C12:0) transporter via facilitated diffusion (periplasm)
   2-Acyl-sn-glycero-3-phosphoethanolamine (n-C12:0) [periplasm] -> 2-Acyl-sn-glycero-3-phosphoethanolamine (n-C12:0) [cytosol]

4. 2-Acyl-sn-glycero-3-phosphoethanolamine (n-C14:0) transporter via facilitated diffusion (periplasm)
   2-Acyl-sn-glycero-3-phosphoethanolamine (n-C14:0) [periplasm] -> 2-Acyl-sn-glycero-3-phosphoethanolamine (n-C14:0) [cytosol]

5. 2-Acyl-sn-glycero-3-phosphoethanolamine (n-C14:1) transporter via facilitated diffusion (periplasm)
   2-Acyl-sn-glycero-3-phosphoethanolamine (n-C14:1) [periplasm] -> 2-Acyl-sn-glycero-3-phosphoethanolamine (n-C14:1) [cytosol]

6. 2-Acyl-sn-glycero-3-phosphoglycerol (n-C12:0) transporter via facilitated diffusion (periplasm)
   2-Acyl-sn-glycero-3-phosphoglycerol (n-C12:0) [periplasm] -> 2-Acyl-sn-glycero-3-phosphoglycerol (n-C12:0) [cytosol]

7. 2-Acyl-sn-glycero-3-phosphoglycerol (n-C14:0) transporter via facilitated diffusion (periplasm)
   2-Acyl-sn-glycero-3-phosphoglycerol (n-C14:0) [periplasm] -> 2-Acyl-sn-glycero-3-phosphoglycerol (n-C14:0) [cytosol]

8. 2-Acyl-sn-glycero-3-phosphoglycerol (n-C14:1) transporter via facilitated diffusion (periplasm)
   2-Acyl-sn-glycero-3-phosphoglycerol (n-C14:1) [periplasm] -> 2-Acyl-sn-glycero-3-phosphoglycerol (n-C14:1) [cytosol]

9. 2-Acyl-sn-glycero-3-phosphoglycerol (n-C16:0) transporter via facilitated diffusion (periplasm)
   2-Acyl-sn-glycero-3-phosphoglycerol (n-C16:0) [periplasm] -> 2-Acyl-sn-glycero-3-phosphoglycerol (n-C16:0) [cytosol]

10. 2-Acyl-sn-glycero-3-phosphoglycerol (n-C16:1) transporter via facilitated diffusion (periplasm)
   2-Acyl-sn-glycero-3-phosphoglycerol (n-C16:1) [periplasm] -> 2-Acyl-sn-glycero-3-phosphoglycerol (n-C16:1) [cytosol]

11. 2-Acyl-sn-glycero-3-phosphoglycerol (n-C18:0) transporter via facilitated diffusion (periplasm)
   2-Acyl-sn-glycero-3-phosphoglycerol (n-C18:0) [periplasm] -> 2-Acyl-sn-glycero-3-phosphoglycerol (n-C18:0) [cytosol]

12. 2-Acyl-sn-glycero-3-phosphoglycerol (n-C18:1) transporter via facilitated diffusion (periplasm)
   2-Acyl-sn-glycero-3-phosphoglycerol (n-C18:1) [periplasm] -> 2-Acyl-sn-glycero-3-phosphoglycerol (n-C18:1) [cytosol]

13. 5-Dehydro-D-gluconate transport via proton symport, reversible (periplasm)
   5-Dehydro-D-gluconate [periplasm] + H+ [periplasm] <-> 5-Dehydro-D-gluconate [cytosol] + H+ [cytosol]

14. Na+/Acetate symport (periplasm)
   Acetate [periplasm] + Sodium [periplasm] <-> Acetate [cytosol] + Sodium [cytosol]

15. Adenine transport via proton symport (reversible) (periplasm)
   Adenine [periplasm] + H+ [periplasm] <-> Adenine [cytosol] + H+ [cytosol]
   Genes: WP_027452554.1

16. Adenosine transport in via proton symport (periplasm)
   Adenosine [periplasm] + H+ [periplasm] <-> Adenosine [cytosol] + H+ [cytosol]
   Genes: WP_024990037.1

17. D-alanyl-D-alanine (DalaDala) transport via ABC system (periplasm)
   ATP [cytosol] + H2O [cytosol] + D-Alanyl-D-alanine [periplasm] -> ADP [cytosol] + D-Alanyl-D-alanine [cytosol] + H+ [cytosol] + Phosphate [cytosol]

18. L-asparate transport via proton symport (3 H) (periplasm)
   L-Aspartate [periplasm] + 3 H+ [periplasm] -> L-Aspartate [cytosol] + 3 H+ [cytosol]
   Genes: WP_024990324.1

19. Butyrate transport via sodium symport (periplasm)
   Butyrate (n-C4:0) [periplasm] + Sodium [periplasm] -> Butyrate (n-C4:0) [cytosol] + Sodium [cytosol]

20. Choline transport via proton symport (periplasm)
   Choline [periplasm] + H+ [periplasm] -> Choline [cytosol] + H+ [cytosol]
   Genes: WP_024989635.1

21. CO2 transporter via diffusion (periplasm)
   CO2 [periplasm] <-> CO2 [cytosol]
   Genes: none (spontaneous)

22. L-cysteine export via facilitated transport
   L-Cysteine [cytosol] -> L-Cysteine [periplasm]
   Genes: WP_024989441.1

23. Cytidine transport in via proton symport (periplasm)
   Cytidine [periplasm] + H+ [periplasm] <-> Cytidine [cytosol] + H+ [cytosol]
   Genes: WP_024990037.1

24. Deoxyadenosine transport in via proton symport (periplasm)
   Deoxyadenosine [periplasm] + H+ [periplasm] -> Deoxyadenosine [cytosol] + H+ [cytosol]
   Genes: WP_024990037.1

25. D-alanine transport in via proton symport (periplasm)
   D-Alanine [periplasm] + H+ [periplasm] -> D-Alanine [cytosol] + H+ [cytosol]

26. Deoxycytidine transport in via proton symport (periplasm)
   Deoxycytidine [periplasm] + H+ [periplasm] -> Deoxycytidine [cytosol] + H+ [cytosol]
   Genes: WP_024990037.1

27. Deoxyguanosine transport in via proton symport (periplasm)
   Deoxyguanosine [periplasm] + H+ [periplasm] -> Deoxyguanosine [cytosol] + H+ [cytosol]
   Genes: WP_024990037.1

28. Deoxyinosine transport in via proton symport (periplasm)
   Deoxyinosine [periplasm] + H+ [periplasm] -> Deoxyinosine [cytosol] + H+ [cytosol]
   Genes: WP_024990037.1

29. Deoxyuridine transport in via proton symport (periplasm)
   Deoxyuridine [periplasm] + H+ [periplasm] -> Deoxyuridine [cytosol] + H+ [cytosol]
   Genes: WP_024990037.1

30. Ethanol reversible transport via diffusion (periplasm)
   Ethanol [periplasm] <-> Ethanol [cytosol]
   Genes: none (spontaneous)

31. Formaldehyde transport via diffusion (periplasm)
   Formaldehyde [periplasm] <-> Formaldehyde [cytosol]
   Genes: none (spontaneous)

32. Iron (II) transport via ABC system (GTP) (periplasm)
   GTP [cytosol] + H2O [cytosol] + Fe2+ [periplasm] -> Fe2+ [cytosol] + GDP [cytosol] + H+ [cytosol] + Phosphate [cytosol]
   Genes: WP_024990148.1

33. Iron (III) transport via ABC system (GTP) (periplasm)
   GTP [cytosol] + H2O [cytosol] + Fe3+ [periplasm] -> Fe3+ [cytosol] + GDP [cytosol] + H+ [cytosol] + Phosphate [cytosol]
   Genes: WP_024990148.1

34. Enterochelin transport2 via ABC system periplasm
   ATP [cytosol] + Enterochelin [cytosol] + H2O [cytosol] -> ADP [cytosol] + H+ [cytosol] + Phosphate [cytosol] + Enterochelin [periplasm]
   Genes: WP_024989030.1

35. Fumarate transport via proton symport (3 H) (periplasm)
   Fumarate [periplasm] + 3 H+ [periplasm] -> Fumarate [cytosol] + 3 H+ [cytosol]
   Genes: WP_024990324.1

36. Succinate:fumarate antiporter (periplasm)
   Succinate [cytosol] + Fumarate [periplasm] <-> Fumarate [cytosol] + Succinate [periplasm]
   Genes: WP_024990324.1

37. Succintate transport via proton symport (3 H) (periplasm)
   3 H+ [periplasm] + Succinate [periplasm] -> 3 H+ [cytosol] + Succinate [cytosol]
   Genes: WP_024990324.1

38. D-galacturonate transport via proton symport, reversible (periplasm)
   D-Galacturonate [periplasm] + H+ [periplasm] <-> D-Galacturonate [cytosol] + H+ [cytosol]
   Genes: WP_024989637.1

39. D-glucuronate transport via proton symport, reversible (periplasm)
   D-Glucuronate [periplasm] + H+ [periplasm] <-> D-Glucuronate [cytosol] + H+ [cytosol]
   Genes: WP_024989637.1

40. Na+/glutamate symport (periplasm)
   L-Glutamate [periplasm] + Sodium [periplasm] -> L-Glutamate [cytosol] + Sodium [cytosol]

41. Glycerol transport via channel (periplasm)
   Glycerol [cytosol] <-> Glycerol [periplasm]
   Genes: none (spontaneous)

42. Guanosine transport in via proton symport (periplasm)
   Guanosine [periplasm] + H+ [periplasm] -> Guanosine [cytosol] + H+ [cytosol]
   Genes: WP_024990037.1

43. Guanine transport in via proton symport (periplasm)
   Guanine [periplasm] + H+ [periplasm] -> Guanine [cytosol] + H+ [cytosol]
   Genes: WP_027452554.1

44. H2O transport via diffusion (periplasm)
   H2O [periplasm] <-> H2O [cytosol]
   Genes: none (spontaneous)

45. Hydrogen transport diffusion (periplasm)
   H2 [periplasm] <-> H2 [cytosol]
   Genes: none (spontaneous)

46. Hypoxanthine transport in via proton symport (periplasm)
   H+ [periplasm] + Hypoxanthine [periplasm] -> H+ [cytosol] + Hypoxanthine [cytosol]
   Genes: WP_027452554.1

47. Na+/myo-inositol symporter (periplasm)
   Myo-Inositol [periplasm] + Sodium [periplasm] -> Myo-Inositol [cytosol] + Sodium [cytosol]
   Genes: WP_024989909.1

48. Inosine transport in via proton symport (periplasm)
   H+ [periplasm] + Inosine [periplasm] <-> H+ [cytosol] + Inosine [cytosol]
   Genes: WP_024990037.1

49. KDO(2)-lipid IV A transport via ABC system (periplasm)
   ATP [cytosol] + H2O [cytosol] + KDO(2)-lipid IV(A) [cytosol] -> ADP [cytosol] + H+ [cytosol] + Phosphate [cytosol] + KDO(2)-lipid IV(A) [periplasm]
   Genes: WP_024989030.1 or WP_024989517.1

50. L-alanyl-L-glutamate transport in via proton symport (periplasm)
   L-alanine-L-glutamate [periplasm] + H+ [periplasm] -> L-alanine-L-glutamate [cytosol] + H+ [cytosol]
   Genes: WP_027452674.1

51. Malate transport via proton symport (3 H) (periplasm)
   3 H+ [periplasm] + L-Malate [periplasm] -> 3 H+ [cytosol] + L-Malate [cytosol]
   Genes: WP_024990324.1

52. Methanol reversible transport via diffusion (periplasm)
   Methanol [periplasm] <-> Methanol [cytosol]
   Genes: none (spontaneous)

53. Nickel transport out via antiport (periplasm)
   Nickel [cytosol] + H+ [periplasm] + Potassium [periplasm] -> H+ [cytosol] + Potassium [cytosol] + Nickel [periplasm]

54. Oxalate:Formate antiporter (periplasm)
   Formate [cytosol] + Oxalate [periplasm] <-> Oxalate [cytosol] + Formate [periplasm]

55. Phosphatidate transport via ABC system (n-C16:1, periplasm)
   ATP [cytosol] + H2O [cytosol] + 1,2-dihexadec-9-enoyl-sn-glycerol 3-phosphate [cytosol] -> ADP [cytosol] + H+ [cytosol] + Phosphate [cytosol] + 1,2-dihexadec-9-enoyl-sn-glycerol 3-phosphate [periplasm]
   Genes: WP_024989030.1 or WP_024989517.1

56. Phosphatidate transport via ABC system (n-C18:1, periplasm)
   ATP [cytosol] + H2O [cytosol] + 1,2-dioctadec-11-enoyl-sn-glycerol 3-phosphate [cytosol] -> ADP [cytosol] + H+ [cytosol] + Phosphate [cytosol] + 1,2-dioctadec-11-enoyl-sn-glycerol 3-phosphate [periplasm]
   Genes: WP_024989030.1 or WP_024989517.1

57. Phosphatidylethanolamine transport via ABC system (n-C12:0, periplasm)
   ATP [cytosol] + H2O [cytosol] + Phosphatidylethanolamine (didodecanoyl, n-C12:0) [cytosol] -> ADP [cytosol] + H+ [cytosol] + Phosphate [cytosol] + Phosphatidylethanolamine (didodecanoyl, n-C12:0) [periplasm]
   Genes: WP_024989030.1 or WP_024989517.1

58. Phosphatidylethanolamine transport via ABC system (n-C14:0, periplasm)
   ATP [cytosol] + H2O [cytosol] + Phosphatidylethanolamine (ditetradecanoyl, n-C14:0) [cytosol] -> ADP [cytosol] + H+ [cytosol] + Phosphate [cytosol] + Phosphatidylethanolamine (ditetradecanoyl, n-C14:0) [periplasm]
   Genes: WP_024989030.1 or WP_024989517.1

59. Phosphatidylethanolamine transport via ABC system (n-C14:1, periplasm)
   ATP [cytosol] + H2O [cytosol] + Phosphatidylethanolamine (ditetradec-7-enoyl, n-C14:1) [cytosol] -> ADP [cytosol] + H+ [cytosol] + Phosphate [cytosol] + Phosphatidylethanolamine (ditetradec-7-enoyl, n-C14:1) [periplasm]
   Genes: WP_024989030.1 or WP_024989517.1

60. Phosphatidylethanolamine transport via ABC system (n-C16:0, periplasm)
   ATP [cytosol] + H2O [cytosol] + Phosphatidylethanolamine (dihexadecanoyl, n-C16:0) [cytosol] -> ADP [cytosol] + H+ [cytosol] + Phosphate [cytosol] + Phosphatidylethanolamine (dihexadecanoyl, n-C16:0) [periplasm]
   Genes: WP_024989030.1 or WP_024989517.1

61. Phosphatidylethanolamine transport via ABC system (n-C16:1, periplasm)
   ATP [cytosol] + H2O [cytosol] + Phosphatidylethanolamine (dihexadec-9enoyl, n-C16:1) [cytosol] -> ADP [cytosol] + H+ [cytosol] + Phosphate [cytosol] + Phosphatidylethanolamine (dihexadec-9enoyl, n-C16:1) [periplasm]
   Genes: WP_024989030.1 or WP_024989517.1

62. Phosphatidylethanolamine transport via ABC system (n-C18:0, periplasm)
   ATP [cytosol] + H2O [cytosol] + Phosphatidylethanolamine (dioctadecanoyl, n-C18:0) [cytosol] -> ADP [cytosol] + H+ [cytosol] + Phosphate [cytosol] + Phosphatidylethanolamine (dioctadecanoyl, n-C18:0) [periplasm]
   Genes: WP_024989030.1 or WP_024989517.1

63. Phosphatidylethanolamine transport via ABC system (n-C18:1, periplasm)
   ATP [cytosol] + H2O [cytosol] + Phosphatidylethanolamine (dioctadec-11-enoyl, n-C18:1) [cytosol] -> ADP [cytosol] + H+ [cytosol] + Phosphate [cytosol] + Phosphatidylethanolamine (dioctadec-11-enoyl, n-C18:1) [periplasm]
   Genes: WP_024989030.1 or WP_024989517.1

64. Phosphatidylglycerol transport via ABC system (n-C12:0, periplasm)
   ATP [cytosol] + H2O [cytosol] + Phosphatidylglycerol (didodecanoyl, n-C12:0) [cytosol] -> ADP [cytosol] + H+ [cytosol] + Phosphate [cytosol] + Phosphatidylglycerol (didodecanoyl, n-C12:0) [periplasm]
   Genes: WP_024989030.1 or WP_024989517.1

65. Phosphatidylglycerol transport via ABC system (n-C14:0, periplasm)
   ATP [cytosol] + H2O [cytosol] + Phosphatidylglycerol (ditetradecanoyl, n-C14:0) [cytosol] -> ADP [cytosol] + H+ [cytosol] + Phosphate [cytosol] + Phosphatidylglycerol (ditetradecanoyl, n-C14:0) [periplasm]
   Genes: WP_024989030.1 or WP_024989517.1

66. Phosphatidylglycerol transport via ABC system (n-C14:1, periplasm)
   ATP [cytosol] + H2O [cytosol] + Phosphatidylglycerol (ditetradec-7-enoyl, n-C14:1) [cytosol] -> ADP [cytosol] + H+ [cytosol] + Phosphate [cytosol] + Phosphatidylglycerol (ditetradec-7-enoyl, n-C14:1) [periplasm]
   Genes: WP_024989030.1 or WP_024989517.1

67. Phosphatidylglycerol transport via ABC system (n-C16:0, periplasm)
   ATP [cytosol] + H2O [cytosol] + Phosphatidylglycerol (dihexadecanoyl, n-C16:0) [cytosol] -> ADP [cytosol] + H+ [cytosol] + Phosphate [cytosol] + Phosphatidylglycerol (dihexadecanoyl, n-C16:0) [periplasm]
   Genes: WP_024989030.1 or WP_024989517.1

68. Phosphatidylglycerol transport via ABC system (n-C16:1, periplasm)
   ATP [cytosol] + H2O [cytosol] + Phosphatidylglycerol (dihexadec-9-enoyl, n-C16:1) [cytosol] -> ADP [cytosol] + H+ [cytosol] + Phosphate [cytosol] + Phosphatidylglycerol (dihexadec-9-enoyl, n-C16:1) [periplasm]
   Genes: WP_024989030.1 or WP_024989517.1

69. Phosphatidylglycerol transport via ABC system (n-C18:0, periplasm)
   ATP [cytosol] + H2O [cytosol] + Phosphatidylglycerol (dioctadecanoyl, n-C18:0) [cytosol] -> ADP [cytosol] + H+ [cytosol] + Phosphate [cytosol] + Phosphatidylglycerol (dioctadecanoyl, n-C18:0) [periplasm]
   Genes: WP_024989030.1 or WP_024989517.1

70. Phosphatidylglycerol transport via ABC system (n-C18:1, periplasm)
   ATP [cytosol] + H2O [cytosol] + Phosphatidylglycerol (dioctadec-11-enoyl, n-C18:1) [cytosol] -> ADP [cytosol] + H+ [cytosol] + Phosphate [cytosol] + Phosphatidylglycerol (dioctadec-11-enoyl, n-C18:1) [periplasm]
   Genes: WP_024989030.1 or WP_024989517.1

71. Phosphatidylglycerophosphate transport via ABC system (n-C12:0, periplasm)
   ATP [cytosol] + H2O [cytosol] + Phosphatidylglycerophosphate (didodecanoyl, n-C12:0) [cytosol] -> ADP [cytosol] + H+ [cytosol] + Phosphate [cytosol] + Phosphatidylglycerophosphate (didodecanoyl, n-C12:0) [periplasm]
   Genes: WP_024989030.1 or WP_024989517.1

72. Phosphatidylglycerophosphate transport via ABC system (n-C14:0, periplasm)
   ATP [cytosol] + H2O [cytosol] + Phosphatidylglycerophosphate (ditetradecanoyl, n-C14:0) [cytosol] -> ADP [cytosol] + H+ [cytosol] + Phosphate [cytosol] + Phosphatidylglycerophosphate (ditetradecanoyl, n-C14:0) [periplasm]
   Genes: WP_024989030.1 or WP_024989517.1

73. Phosphatidylglycerophosphate transport via ABC system (n-C14:1, periplasm)
   ATP [cytosol] + H2O [cytosol] + Phosphatidylglycerophosphate (ditetradec-7-enoyl, n-C14:1) [cytosol] -> ADP [cytosol] + H+ [cytosol] + Phosphate [cytosol] + Phosphatidylglycerophosphate (ditetradec-7-enoyl, n-C14:1) [periplasm]
   Genes: WP_024989030.1 or WP_024989517.1

74. Phosphatidylglycerophosphate transport via ABC system (n-C16:0, periplasm)
   ATP [cytosol] + H2O [cytosol] + Phosphatidylglycerophosphate (dihexadecanoyl, n-C16:0) [cytosol] -> ADP [cytosol] + H+ [cytosol] + Phosphate [cytosol] + Phosphatidylglycerophosphate (dihexadecanoyl, n-C16:0) [periplasm]
   Genes: WP_024989030.1 or WP_024989517.1

75. Phosphatidylglycerophosphate transport via ABC system (n-C16:1, periplasm)
   ATP [cytosol] + H2O [cytosol] + Phosphatidylglycerophosphate (dihexadec-9-enoyl, n-C16:1) [cytosol] -> ADP [cytosol] + H+ [cytosol] + Phosphate [cytosol] + Phosphatidylglycerophosphate (dihexadec-9-enoyl, n-C16:1) [periplasm]
   Genes: WP_024989030.1 or WP_024989517.1

76. Phosphatidylglycerophosphate transport via ABC system (n-C18:0, periplasm)
   ATP [cytosol] + H2O [cytosol] + Phosphatidylglycerophosphate (dioctadecanoyl, n-C18:0) [cytosol] -> ADP [cytosol] + H+ [cytosol] + Phosphate [cytosol] + Phosphatidylglycerophosphate (dioctadecanoyl, n-C18:0) [periplasm]
   Genes: WP_024989030.1 or WP_024989517.1

77. Phosphatidylglycerophosphate transport via ABC system (n-C18:1, periplasm)
   ATP [cytosol] + H2O [cytosol] + Phosphatidylglycerophosphate (dioctadec-11-enoyl, n-C18:1) [cytosol] -> ADP [cytosol] + H+ [cytosol] + Phosphate [cytosol] + Phosphatidylglycerophosphate (dioctadec-11-enoyl, n-C18:1) [periplasm]
   Genes: WP_024989030.1 or WP_024989517.1

78. Inorganic diphosphatase (one proton translocation) (periplasm), EC 3.6.1.1
   H2O [cytosol] + Diphosphate [cytosol] -> 2 Phosphate [cytosol] + H+ [periplasm]
   Genes: WP_024990646.1

79. Propanal transport via channel (periplasm)
   Propanal [cytosol] <-> Propanal [periplasm]

80. Na+/Propionate symporter (periplasm)
   Sodium [periplasm] + Propionate (n-C3:0) [periplasm] -> Sodium [cytosol] + Propionate (n-C3:0) [cytosol]

81. L-Prolinylglycine (Pro-Gly) transport via ABC system (periplasm)
   ATP [cytosol] + H2O [cytosol] + L-Prolinylglycine [periplasm] -> ADP [cytosol] + H+ [cytosol] + Phosphate [cytosol] + L-Prolinylglycine [cytosol]

82. Pyruvate reversible transport via proton symport (periplasm)
   H+ [periplasm] + Pyruvate [periplasm] <-> H+ [cytosol] + Pyruvate [cytosol]

83. Salmochelin S4 transport via ABC system periplasm
   ATP [cytosol] + H2O [cytosol] + Salmochelin-S4 [cytosol] -> ADP [cytosol] + H+ [cytosol] + Phosphate [cytosol] + Salmochelin-S4 [periplasm]
   Genes: WP_024989030.1

84. D-tartrate transport via proton symport (3 H) (periplasm)
   3 H+ [periplasm] + D-tartrate [periplasm] -> 3 H+ [cytosol] + D-tartrate [cytosol]
   Genes: WP_024990324.1

85. Thymidine transport in via proton symport (periplasm)
   H+ [periplasm] + Thymidine [periplasm] <-> H+ [cytosol] + Thymidine [cytosol]
   Genes: WP_024990037.1

86. Toluene transport via diffusion
   Toluene [periplasm] <-> Toluene [cytosol]

87. Uridine transport in via proton symport (periplasm)
   H+ [periplasm] + Uridine [periplasm] <-> H+ [cytosol] + Uridine [cytosol]
   Genes: WP_024990037.1

88. Xanthosine transport via proton symport (periplasm)
   H+ [periplasm] + Xanthosine [periplasm] <-> H+ [cytosol] + Xanthosine [cytosol]
   Genes: WP_024990037.1

89. L-xylulose transport in via proton symport (periplasm)
   H+ [periplasm] + L-Xylulose [periplasm] -> H+ [cytosol] + L-Xylulose [cytosol]

90. Chromate transport via ABC system (periplasm)
   ATP [cytosol] + H2O [cytosol] + Chromate [periplasm] -> ADP [cytosol] + H+ [cytosol] + Phosphate [cytosol] + Chromate [cytosol]

91. Chromate transport out via proton antiport (cytoplasm to periplasm)
   H+ [periplasm] + Chromate [cytosol] -> H+ [cytosol] + Chromate [periplasm]
   Genes: WP_027452588.1

92. Glutathione export via ABC system (cytoplasm to periplasm)
   ATP [cytosol] + Reduced glutathione [cytosol] + H2O [cytosol] -> ADP [cytosol] + H+ [cytosol] + Phosphate [cytosol] + Reduced glutathione [periplasm]
   Genes: WP_024989030.1

93. Reduced glutathione via ABC system (periplasm)
   ATP [cytosol] + H2O [cytosol] + Reduced glutathione [periplasm] -> ADP [cytosol] + Reduced glutathione [cytosol] + H+ [cytosol] + Phosphate [cytosol]

Subsystem: Transport, Inner Membrane